# Base excision repair - Roseateles sp. L2-2
KEGG pathway rog03410
Organism: Roseateles sp. L2-2 (Prokaryotes > Bacteria > Betaproteobacteria > Roseateles)
Derived from the reference map by orthology, which does not show that the pathway is active here.
Only part of this genome's gene assignments is listed here.
Class: Genetic Information Processing > Replication and repair

Genes:
- ACQZ13_28480: exodeoxyribonuclease III [K01142; EC 3.1.11.2]
- ligA (ACQZ13_13480): DNA ligase (NAD+) [K01972; EC 6.5.1.2]
- polA (ACQZ13_22915): DNA polymerase I [K02335; EC 2.7.7.7]
- mutY (ACQZ13_06940): A/G-specific adenine glycosylase [K03575; EC 3.2.2.31]
- recJ (ACQZ13_23065): single-stranded-DNA-specific exonuclease [K07462; EC 3.1.-.-]
- mutM (ACQZ13_06935): formamidopyrimidine-DNA glycosylase [K10563; EC 3.2.2.23, 4.2.99.18]
- nth (ACQZ13_17990): endonuclease III [K10773; EC 3.2.2.-, 4.2.99.18]
